# Degradation of aromatic compounds - Pseudodesulfovibrio mercurii
KEGG pathway ddn01220
Organism: Pseudodesulfovibrio mercurii (Prokaryotes > Bacteria > Thermodesulfobacteriota > Pseudodesulfovibrio)
Derived from the reference map by orthology, which does not show that the pathway is active here.
Only part of this genome's gene assignments is listed here.
Class: Pathway map

[Reactions]
- 2-Hydroxymuconate <=> gamma-Oxalocrotonate (R03966, EC 5.3.2.6). Catalysed by 4-oxalocrotonate tautomerase: DND132_3164.
- 2-Hydroxy-5-methyl-cis,cis-muconate <=> 2-Oxo-5-methyl-cis-muconate (R05389, EC 5.3.2.6). Catalysed by 4-oxalocrotonate tautomerase: DND132_3164.
- 2-Carboxy-2,5-dihydro-5-oxofuran-2-acetate => 2-Oxo-2,3-dihydrofuran-5-acetate. 2-Carboxy-2,5-dihydro-5-oxofuran-2-acetate <=> 2-Oxo-2,3-dihydrofuran-5-acetate + CO2 (R03470, EC 4.1.1.44). Catalysed by 4-carboxymuconolactone decarboxylase: DND132_1237, DND132_1467.
- Phenol => 4-Hydroxybenzoate. 4-Hydroxybenzoate <=> Phenol + CO2 (R01238, EC 4.1.1.61). Catalysed by flavin prenyltransferase: DND132_0898, DND132_2398.
- 6-Hydroxyhexanoic acid => Adipate semialdehyde. 6-Hydroxyhexanoic acid + NADP+ <=> Adipate semialdehyde + NADPH + H+ (R05231, EC 1.1.1.2). Catalysed by alcohol dehydrogenase (NADP+): DND132_2024.
